Lysine metabolism in Homo sapiens
Subsystem of model_modified (SysBioChalmers/EnzymeConstrained_humanModels), a genome-scale metabolic model of Homo sapiens. It holds 28 reactions and 55 genes.

- 2-oxoadipate + CoA + NAD+ => CO2 + glutaryl-CoA + NADH in the mitochondria. HMR_4239 (EC 1.2.4.2), encoded by DLD or OGDH or PDHX or DLST or DHTKD1 or OGDHL. PMID 10676873.
- 2-oxoadipate + glutamate <=> AKG + L-2-aminoadipate in the cytosol. HMR_4596 (EC 2.6.1.39), encoded by AADAT. PMID 8087205.
- AKG + N6,N6,N6-trimethyl-L-lysine + O2 => 3-hydroxy-N6,N6,N6-trimethyl-L-lysine + CO2 + succinate in the cytosol. HMR_6979 (EC 1.14.11.8), encoded by TMLHE.
- 3-hydroxy-N6,N6,N6-trimethyl-L-lysine + H+ => 4-trimethylammoniobutanal + glycine in the cytosol. HMR_6980 (EC 2.1.2.1), encoded by SHMT2.
- 4-trimethylammoniobutanal + H2O + NAD+ => gamma-butyrobetaine + 2 H+ + NADH in the cytosol. HMR_6981 (EC 1.2.1.47), encoded by ALDH9A1.
- AKG + gamma-butyrobetaine + O2 => CO2 + L-carnitine + succinate in the cytosol. HMR_6982 (EC 1.4.11.1), encoded by BBOX1.
- L-lysine + AKG + 2 H+ + O2 => CO2 + H2O + procollagen-5-hydroxy-L-lysine + succinate in the cytosol. HMR_6983 (EC 1.14.11.4), encoded by PLOD1 or PLOD3 or PLOD2 or CERCAM.
- procollagen-5-hydroxy-L-lysine + UDP-galactose => 5-(D-galactosyloxy)-L-lysine-procollagen + H+ + UDP in the cytosol. HMR_6984 (EC 2.4.1.50), encoded by PLOD3 or COLGALT1 or COLGALT2.
- 5-(D-galactosyloxy)-L-lysine-procollagen + UDP-glucose => 1,2-D-glucosyl-5-D-(galactosyloxy)-L-lysine-procollagen + H+ + UDP in the cytosol. HMR_6985 (EC 2.4.1.66), encoded by PLOD3.
- 2-oxoadipate + H+ + lipoamide => CO2 + S-glutaryldihydrolipoamide in the mitochondria. HMR_4599 (EC 1.2.4.2), encoded by OGDH or DHTKD1 or OGDHL. PMID 10676873.
- CoA + S-glutaryldihydrolipoamide => dihydrolipoamide + glutaryl-CoA in the mitochondria. HMR_6415 (EC 2.3.1.61), encoded by DLST. PMID 9620315.
- 1-piperideine-6-carboxylate + H+ + H2O <=> 2-aminoadipate 6-semialdehyde in the cytosol. HMR_4740 (EC 1.14.17.1), encoded by MOXD1 or DBH. PMID 3443096, 7759508, 9763470.
- 2-aminoadipate 6-semialdehyde + H2O + NAD+ => 2 H+ + L-2-aminoadipate + NADH in the cytosol. HMR_4737 (EC 1.2.1.31), encoded by ALDH7A1. PMID 2160277.
- lysine => L-lysine + H2O in the cytosol. HMR_6974, no gene assigned.
- L-lysine + SAM => N6-methyl-L-lysine + SAH in the cytosol. HMR 6975 (EC 2.1.1.43), encoded by KMT2E or KMT2C or SETD1A or SUV39H1 or DOT1L or NSD2 or KMT5B or ASH1L or KMT2A or KMT5C or SETDB2 or SETD1B or SETDB1 or ENSG00000145391 or NSD3 or SUV39H2 or NSD1 or KMT2D or SETMAR or EHMT1 or SETD2 or KMT5A or SMYD3 or EHMT2 or KMT2B.
- N6-methyl-L-lysine + SAM => N6,N6-dimethyl-L-lysine + SAH in the cytosol. S-Adenosyl-L-Methionine:Cytochrome-C-L-Lysine N6-Methyltransferase (EC 2.1.1.43), encoded by KMT2E or KMT2C or SETD1A or SUV39H1 or DOT1L or NSD2 or KMT5B or ASH1L or KMT2A or KMT5C or SETDB2 or SETD1B or SETDB1 or ENSG00000145391 or NSD3 or SUV39H2 or NSD1 or KMT2D or SETMAR or EHMT1 or SETD2 or KMT5A or SMYD3 or EHMT2 or KMT2B.
- N6,N6-dimethyl-L-lysine + SAM => N6,N6,N6-trimethyl-L-lysine + SAH in the cytosol. S-Adenosyl-L-Methionine:Cytochrome-C-L-Lysine N6-Methyltransferase (EC 2.1.1.43), encoded by KMT2E or KMT2C or SETD1A or SUV39H1 or DOT1L or NSD2 or KMT5B or ASH1L or KMT2A or KMT5C or SETDB2 or SETD1B or SETDB1 or ENSG00000145391 or NSD3 or SUV39H2 or NSD1 or KMT2D or SETMAR or EHMT1 or SETD2 or KMT5A or SMYD3 or EHMT2 or KMT2B.
- N6,N6,N6-trimethyl-L-lysine + H2O => 2 H+ + N6,N6,N6-trimethyl-L-lysine in the cytosol. Signal Peptidase I (EC 3.4.21.89, 3.4.-.-), encoded by SPCS1 or SPCS2 or SPCS3 or SEC11A or SEC11C.
- L-pipecolate + O2 => 1-piperideine-6-carboxylate + H+ + H2O2 in the peroxisome. HMR_8021 (EC 1.5.3.1, 1.5.3.7), encoded by PIPOX.
- L-lysine + SAM => histone-N6-methyl-L-lysine + SAH in the nucleus. HMR_8025 (EC 2.1.1.43), encoded by KMT2E or KMT2C or SETD1A or SUV39H1 or DOT1L or EZH2 or EZH1 or NSD2 or KMT5B or ASH1L or KMT2A or KMT5C or SETDB2 or SETD1B or SETDB1 or ENSG00000145391 or NSD3 or SUV39H2 or NSD1 or KMT2D or SETMAR or EHMT1 or SETD2 or KMT5A or EHMT2 or KMT2B.
- histone-N6-methyl-L-lysine + SAM => N6,N6-dimethyl-L-lysine + SAH in the nucleus. HMR_8026 (EC 2.1.1.43), encoded by KMT2E or KMT2C or SETD1A or SUV39H1 or DOT1L or EZH2 or EZH1 or NSD2 or KMT5B or ASH1L or KMT2A or KMT5C or SETDB2 or SETD1B or SETDB1 or ENSG00000145391 or NSD3 or SUV39H2 or NSD1 or KMT2D or SETMAR or EHMT1 or SETD2 or KMT5A or EHMT2 or KMT2B.
- N6,N6-dimethyl-L-lysine + SAM => N6,N6,N6-trimethyl-L-lysine + SAH in the nucleus. HMR_8027 (EC 2.1.1.43), encoded by KMT2E or KMT2C or SETD1A or SUV39H1 or DOT1L or EZH2 or EZH1 or NSD2 or KMT5B or ASH1L or KMT2A or KMT5C or SETDB2 or SETD1B or SETDB1 or ENSG00000145391 or NSD3 or SUV39H2 or NSD1 or KMT2D or SETMAR or EHMT1 or SETD2 or KMT5A or EHMT2 or KMT2B.
- N6,N6,N6-trimethyl-L-lysine + H2O => H+ + N6,N6,N6-trimethyl-L-lysine + peptide sans lysine in the endoplasmic reticulum. HMR_8029 (EC 3.4.21.89, 3.4.-.-), encoded by SPCS1 or SPCS2 or SPCS3 or SEC11A or SEC11C.
- AKG + H+ + lysine + NADPH => H2O + NADP+ + saccharopine in the mitochondria. HMR_4288 (EC 1.5.1.8), encoded by AASS.
- H2O + NAD+ + saccharopine => 2-aminoadipate 6-semialdehyde + glutamate + H+ + NADH in the mitochondria. HMR_4667 (EC 1.5.1.9), encoded by AASS or SCCPDH. PMID 235294, 4774398.
- 2-aminoadipate 6-semialdehyde + H2O + NAD+ => 2 H+ + L-2-aminoadipate + NADH in the mitochondria. HMR_4739 (EC 1.2.1.31), encoded by ALDH7A1.
- 2-oxoadipate + glutamate <=> AKG + L-2-aminoadipate in the mitochondria. HMR_4597 (EC 2.6.1.39), encoded by AADAT. PMID 8087205.
- H2O + NADP+ + saccharopine => 2-aminoadipate 6-semialdehyde + glutamate + H+ + NADPH in the mitochondria. HMR_4668 (EC 1.5.1.10), encoded by AASS. PMID 2117549.